Glycerolipid metabolism in Mesoplasma florum (strain ATCC 33453 / NBRC 100688 / NCTC 11704 / L1)
Subsystem of Path2Models BMID000000141045, a genome-scale metabolic model of Mesoplasma florum (strain ATCC 33453 / NBRC 100688 / NCTC 11704 / L1). It holds 4 reactions and 6 genes.
The model assigns no subsystems; reactions are grouped by the KEGG pathway of their KEGG reaction, so a group may be only a fragment of its pathway. Arrows are two-way because the pipeline did not curate directions.

1. acyl-CoA:1-acyl-sn-glycerol-3-phosphate 2-O-acyltransferase, EC 2.3.1.51
   a 1,2-diacylglycerol-3-phosphate + CoA <=> 1-acyl-sn-glycerol 3-phosphate + acyl-CoA  (intracellular)
   Genes: MFL_RS02020 [Mfl382] or MetaCyc_GHIB_403_MONOMER
   KEGG R02241

2. acyl-CoA:sn-glycerol-3-phosphate 1-O-acyltransferase, EC 2.3.1.15
   CoA + 1-acyl-sn-glycerol 3-phosphate <=> acyl-CoA + sn-glycerol 3-phosphate(2-)  (intracellular)
   Genes: plsX [Mfl230] or MFL_RS01760 [Mfl337] or MetaCyc_GHIB_251_MONOMER
   KEGG R00851

3. ATP:glycerone phosphotransferase, EC 2.7.1.29
   H(+) + ADP + glycerone phosphate <=> ATP + glycerone  (intracellular)
   Genes: MetaCyc_GHIB_250_MONOMER
   KEGG R01011

4. glycerol:NAD+ 2-oxidoreductase, EC 1.1.1.1, 1.1.1.14, 1.1.1.287, 1.1.1.6, 1.1.99.22
   H(+) + NADH(2-) + glycerone <=> NAD(+) + alditol  (intracellular)
   KEGG R01034